One subsystem of Lactobacillus acidophilus DSM 20079 = JCM 1132 = NBRC 13951 (Tjmoutinho/Lactobacillus), a genome-scale metabolic model of Lactobacillus acidophilus DSM 20079 = JCM 1132 = NBRC 13951 = CIP 76.13: 7 reactions and 3 genes.
The model file names no subsystems; reactions are grouped by the subsystem or pathway that their identifiers have in BiGG, VMH, KEGG or MetaCyc, so a group may be only a fragment of its pathway.

1. rxn04723, EC 1.2.1.-
   H2O + NAD + 3-Methylsalicylaldehyde <-> NADH + 2 H+ + 3-Methylsalicylate  (cytosol)
   Genes: 1423717_._3_._peg_._235

2. (2-naphthyl)methanol:NAD+ oxidoreductase, EC 1.1.1.1
   NAD + (2-Naphthyl)methanol <-> NADH + H+ + 2-Naphthaldehyde  (cytosol)
   Genes: 1423717_._3_._peg_._1390 or 1423717_._3_._peg_._829

3. rxn04737, EC 1.2.1.-
   H2O + NAD + 2-Naphthaldehyde <-> NADH + 2 H+ + 2-Naphthoic acid  (cytosol)
   Genes: 1423717_._3_._peg_._235

4. salicylaldehyde:NAD+ oxidoreductase, EC 1.2.1.-, 1.2.1.65
   H2O + NAD + Salicylaldehyde <-> NADH + 2 H+ + SALC  (cytosol)
   Genes: 1423717_._3_._peg_._235

5. 1-hydroxymethylnaphthalene:NAD+ oxidoreductase, EC 1.1.1.1
   NAD + 1-Naphthalenemethanol <-> NADH + H+ + 1-Naphthaldehyde  (cytosol)
   Genes: 1423717_._3_._peg_._1390 or 1423717_._3_._peg_._829

6. rxn04727, EC 1.2.1.-
   H2O + NAD + 1-Naphthaldehyde <-> NADH + 2 H+ + 1-Naphthoic acid  (cytosol)
   Genes: 1423717_._3_._peg_._235

7. rxn04744, EC 1.2.1.-
   H2O + NAD + 4-Hydroxymethylsalicylaldehyde <-> NADH + 2 H+ + 4-Hydroxymethylsalicylate  (cytosol)
   Genes: 1423717_._3_._peg_._235

Subsystem: Naphthalene degradation